D-Alanine metabolism in an organism or community that the file does not name
Subsystem of Prokaryote_Universal (emmamglass/reconstructor), a genome-scale metabolic model of an organism or community that the file does not name. It holds 12 reactions.
The model file names no subsystems; reactions are grouped by the subsystem or pathway that their identifiers have in BiGG, VMH, KEGG or MetaCyc, so a group may be only a fragment of its pathway.

1. Alanine Racemase (rxn00283_c), EC 5.1.1.1
   L-Alanine ⇌ D-Alanine  (cytosol)

2. D-Alanine:2-oxoglutarate aminotransferase (rxn00849_c), EC 2.6.1.21
   2-Oxoglutarate + D-Alanine ⇌ Pyruvate + D-Glutamate  (cytosol)

3. D-Alanine:2-Oxo Acid Aminotransferase (rxn05982_c), EC 2.6.1.21
   Pyruvate + D-Amino acid ⇌ D-Alanine + 2-Oxo acid  (cytosol)

4. D-AlanineD-Alanine ligase (ADP-forming) (rxn00851_c), EC 6.3.2.4
   ATP + 2 D-Alanine → ADP + Phosphate + H+ + Ala-Ala  (cytosol)

5. D-Alanine:poly(ribitol phosphate) ligase (AMP-forming) (rxn06227_c), EC 6.1.1.13
   ATP + D-Alanine + (Ribitol phosphate)n ⇌ PPi + AMP + H+ + O-D-Alanyl-poly(ribitol phosphate)  (cytosol)

6. D-alanine-D-alanine ligase (reversible) (rxn13802_c), EC 6.3.2.4
   ATP + 2 D-Alanine → ADP + Phosphate + H+ + Ala-Ala  (cytosol)

7. L-Alanine Racemase (rxn19085_c), EC 5.1.1.1
   L-Alanine ⇌ D-Alanine  (cytosol)

8. D-Alanine Aminotransferase (rxn27773_c), EC 2.6.1.21
   2-Oxoglutarate + D-Alanine ⇌ Pyruvate + D-Glutamate  (cytosol)

9. D-Alanine Aminotransferase (rxn27774_c), EC 2.6.1.21
   2-Oxoglutarate + D-Alanine ⇌ Pyruvate + D-Glutamate  (cytosol)

10. D-Alanine--D-Alanine Ligase (rxn31784_c), EC 6.3.2.4
   ATP + 2 D-Alanine → ADP + Phosphate + H+ + Ala-Ala  (cytosol)

11. ALAR (rxn38030_c), EC 5.1.1.1
   L-Alanine ⇌ D-Alanine  (cytosol)

12. ALAALAr (rxn38070_c), EC 6.3.2.4
   ATP + 2 D-Alanine → ADP + Phosphate + H+ + Ala-Ala  (cytosol)